Astrocyte with PAP GSMM (SchroederLabWSU/ecMMU1868-TPS): Androgen and estrogen synthesis and metabolism (part 2 of 2)
Organism: Mus musculus
155 reactions and 55 genes.

- Proton + Nicotinamide Adenine Dinucleotide Phosphate - Reduced + Oxygen + 0.131597 prot_Q9JMA7 + Testosterone => Water + Nicotinamide Adenine Dinucleotide Phosphate + W Hydroxy Testosterone in the cytoplasm. Unspecific Monooxygenase, encoded by Cyp3a41a.
- Proton + Nicotinamide Adenine Dinucleotide Phosphate - Reduced + Oxygen + 3.34191 prot_Q9EQW4 + Testosterone => Water + Nicotinamide Adenine Dinucleotide Phosphate + W Hydroxy Testosterone in the cytoplasm. Unspecific Monooxygenase, encoded by Cyp3a44.
- Proton + Nicotinamide Adenine Dinucleotide Phosphate - Reduced + Oxygen + 0.357375 prot_Q2KHL4 + Testosterone => Water + Nicotinamide Adenine Dinucleotide Phosphate + W Hydroxy Testosterone in the cytoplasm. Unspecific Monooxygenase, encoded by Cyp3a16.
- Proton + Nicotinamide Adenine Dinucleotide Phosphate - Reduced + Oxygen + 0.127306 prot_Q9D816 + Testosterone => Water + Nicotinamide Adenine Dinucleotide Phosphate + W Hydroxy Testosterone in the cytoplasm. Unspecific Monooxygenase, encoded by Cyp2c55.
- Proton + Nicotinamide Adenine Dinucleotide Phosphate - Reduced + Oxygen + 0.113145 prot_A0A1B0GSV7 + Testosterone => Water + Nicotinamide Adenine Dinucleotide Phosphate + W Hydroxy Testosterone in the cytoplasm. Unspecific Monooxygenase, encoded by Cyp2e1.
- Proton + Nicotinamide Adenine Dinucleotide Phosphate - Reduced + Oxygen + 0.131155 prot_O54750 + Testosterone => Water + Nicotinamide Adenine Dinucleotide Phosphate + W Hydroxy Testosterone in the cytoplasm. Unspecific Monooxygenase, encoded by Cyp2j6.
- Estrone + Proton + Nicotinamide Adenine Dinucleotide Phosphate - Reduced + Oxygen + 0.915963 prot_standard => 2-Hydroxyestrone + Water + Nicotinamide Adenine Dinucleotide Phosphate in the cytoplasm. Quinine 3-Monooxygenase (EC 1.14.14.1), no gene assigned. KEGG R02355; MetaNetX MNXR103523.
- 2-Hydroxyestrone + S-Adenosyl-L-Methionine + 0.915963 prot_standard => 2-Methoxyestrone + S-Adenosyl-L-Homocysteine + Proton in the cytoplasm. Catechol O-Methyltransferase (EC 2.1.1.6), no gene assigned. KEGG R04762; MetaNetX MNXR103527.
- 2-Methoxyestrone + S-Adenosyl-L-Homocysteine + Proton + 0.915963 prot_standard => 2-Hydroxyestrone + S-Adenosyl-L-Methionine in the cytoplasm. Catechol O-Methyltransferase (reversible) (EC 2.1.1.6), no gene assigned. KEGG R04762; MetaNetX MNXR103527.
- 2-Hydroxyestradiol + S-Adenosyl-L-Methionine + 0.915963 prot_standard => 2-Methoxyestradiol-17Beta + S-Adenosyl-L-Homocysteine + Proton in the cytoplasm. Catechol O-Methyltransferase (EC 2.1.1.6), no gene assigned. KEGG R04764; MetaNetX MNXR103664.
- 2-Methoxyestradiol-17Beta + S-Adenosyl-L-Homocysteine + Proton + 0.915963 prot_standard => 2-Hydroxyestradiol + S-Adenosyl-L-Methionine in the cytoplasm. Catechol O-Methyltransferase (reversible) (EC 2.1.1.6), no gene assigned. KEGG R04764; MetaNetX MNXR103664.
- Estradiol + Proton + Nicotinamide Adenine Dinucleotide Phosphate - Reduced + Oxygen + 0.915963 prot_standard => Water + 4-Hydroxyestradiol + Nicotinamide Adenine Dinucleotide Phosphate in the cytoplasm. Quinine 3-Monooxygenase, no gene assigned. MetaNetX MNXR102261.
- Hydrogen Peroxide + 4-Hydroxyestradiol + 4.38697 prot_A0A0A0MQL9 => 17Beta-Estradiol-3,4-Semiquinone + 2 Water in the cytoplasm. Peroxidase (reversible), encoded by Mpo.
- 17Beta-Estradiol-3,4-Semiquinone + 2 Water + 0.546147 prot_A0A0A0MQL9 => Hydrogen Peroxide + 4-Hydroxyestradiol in the cytoplasm. Peroxidase, encoded by Mpo.
- Hydrogen Peroxide + 4-Hydroxyestradiol + 3.38198 prot_G3UXW8 => 17Beta-Estradiol-3,4-Semiquinone + 2 Water in the cytoplasm. Peroxidase (reversible), encoded by Tpo.
- 17Beta-Estradiol-3,4-Semiquinone + 2 Water + 0.544285 prot_G3UXW8 => Hydrogen Peroxide + 4-Hydroxyestradiol in the cytoplasm. Peroxidase, encoded by Tpo.
- Hydrogen Peroxide + 4-Hydroxyestradiol + 0.113441 prot_A0A0A6YXQ7 => 17Beta-Estradiol-3,4-Semiquinone + 2 Water in the cytoplasm. Peroxidase (reversible), encoded by Prdx6.
- 17Beta-Estradiol-3,4-Semiquinone + 2 Water + 0.256507 prot_A0A0A6YXQ7 => Hydrogen Peroxide + 4-Hydroxyestradiol in the cytoplasm. Peroxidase, encoded by Prdx6.
- Hydrogen Peroxide + 4-Hydroxyestradiol + 206.854 prot_A7M7R7 => 17Beta-Estradiol-3,4-Semiquinone + 2 Water in the cytoplasm. Peroxidase (reversible), encoded by Lpo.
- 17Beta-Estradiol-3,4-Semiquinone + 2 Water + 0.483185 prot_A7M7R7 => Hydrogen Peroxide + 4-Hydroxyestradiol in the cytoplasm. Peroxidase, encoded by Lpo.
- Hydrogen Peroxide + 4-Hydroxyestradiol + 7.32826 prot_Q3V1J3 => 17Beta-Estradiol-3,4-Semiquinone + 2 Water in the cytoplasm. Peroxidase (reversible), encoded by Epx.
- 17Beta-Estradiol-3,4-Semiquinone + 2 Water + 1.39344 prot_Q3V1J3 => Hydrogen Peroxide + 4-Hydroxyestradiol in the cytoplasm. Peroxidase, encoded by Epx.
- Estrone + Proton + Nicotinamide Adenine Dinucleotide Phosphate - Reduced + Oxygen + 0.915963 prot_standard => 16Alpha-Hydroxyestrone + Water + Nicotinamide Adenine Dinucleotide Phosphate in the cytoplasm. Unspecific Monooxygenase (EC 1.14.13.-, 1.14.14.1), no gene assigned. KEGG R02356; MetaNetX MNXR103638.
- Estrone [endoplasmic_reticulum] + Proton [endoplasmic_reticulum] + Nicotinamide Adenine Dinucleotide Phosphate - Reduced [endoplasmic_reticulum] + Oxygen [endoplasmic_reticulum] + 0.134418 prot_Q05A20 [cytoplasm] => 16Alpha-Hydroxyestrone [endoplasmic_reticulum] + Water [endoplasmic_reticulum] + Nicotinamide Adenine Dinucleotide Phosphate [endoplasmic_reticulum]. Unspecific Monooxygenase (EC 1.14.13.-, 1.14.14.1), encoded by Cyp1a1. KEGG R02356; MetaNetX MNXR103638.
- Estrone [endoplasmic_reticulum] + Proton [endoplasmic_reticulum] + Nicotinamide Adenine Dinucleotide Phosphate - Reduced [endoplasmic_reticulum] + Oxygen [endoplasmic_reticulum] + 1.23229 prot_D3YYZ0 [cytoplasm] => 16Alpha-Hydroxyestrone [endoplasmic_reticulum] + Water [endoplasmic_reticulum] + Nicotinamide Adenine Dinucleotide Phosphate [endoplasmic_reticulum]. Unspecific Monooxygenase (EC 1.14.13.-, 1.14.14.1), encoded by Cyp3a57. KEGG R02356; MetaNetX MNXR103638.
- Estrone [endoplasmic_reticulum] + Proton [endoplasmic_reticulum] + Nicotinamide Adenine Dinucleotide Phosphate - Reduced [endoplasmic_reticulum] + Oxygen [endoplasmic_reticulum] + 0.224103 prot_Q9JMA7 [cytoplasm] => 16Alpha-Hydroxyestrone [endoplasmic_reticulum] + Water [endoplasmic_reticulum] + Nicotinamide Adenine Dinucleotide Phosphate [endoplasmic_reticulum]. Unspecific Monooxygenase (EC 1.14.13.-, 1.14.14.1), encoded by Cyp3a41b. KEGG R02356; MetaNetX MNXR103638.
- Estrone [endoplasmic_reticulum] + Proton [endoplasmic_reticulum] + Nicotinamide Adenine Dinucleotide Phosphate - Reduced [endoplasmic_reticulum] + Oxygen [endoplasmic_reticulum] + 0.127608 prot_P56655 [cytoplasm] => 16Alpha-Hydroxyestrone [endoplasmic_reticulum] + Water [endoplasmic_reticulum] + Nicotinamide Adenine Dinucleotide Phosphate [endoplasmic_reticulum]. Unspecific Monooxygenase (EC 1.14.13.-, 1.14.14.1), encoded by Cyp2c38. KEGG R02356; MetaNetX MNXR103638.
- Estrone [endoplasmic_reticulum] + Proton [endoplasmic_reticulum] + Nicotinamide Adenine Dinucleotide Phosphate - Reduced [endoplasmic_reticulum] + Oxygen [endoplasmic_reticulum] + 0.126443 prot_Q64458 [cytoplasm] => 16Alpha-Hydroxyestrone [endoplasmic_reticulum] + Water [endoplasmic_reticulum] + Nicotinamide Adenine Dinucleotide Phosphate [endoplasmic_reticulum]. Unspecific Monooxygenase (EC 1.14.13.-, 1.14.14.1), encoded by Cyp2c29. KEGG R02356; MetaNetX MNXR103638.
- Estrone [endoplasmic_reticulum] + Proton [endoplasmic_reticulum] + Nicotinamide Adenine Dinucleotide Phosphate - Reduced [endoplasmic_reticulum] + Oxygen [endoplasmic_reticulum] + 0.126695 prot_P56656 [cytoplasm] => 16Alpha-Hydroxyestrone [endoplasmic_reticulum] + Water [endoplasmic_reticulum] + Nicotinamide Adenine Dinucleotide Phosphate [endoplasmic_reticulum]. Unspecific Monooxygenase (EC 1.14.13.-, 1.14.14.1), encoded by Cyp2c39. KEGG R02356; MetaNetX MNXR103638.
- Estrone [endoplasmic_reticulum] + Proton [endoplasmic_reticulum] + Nicotinamide Adenine Dinucleotide Phosphate - Reduced [endoplasmic_reticulum] + Oxygen [endoplasmic_reticulum] + 10.2836 prot_Q91W87 [cytoplasm] => 16Alpha-Hydroxyestrone [endoplasmic_reticulum] + Water [endoplasmic_reticulum] + Nicotinamide Adenine Dinucleotide Phosphate [endoplasmic_reticulum]. Unspecific Monooxygenase (EC 1.14.13.-, 1.14.14.1), encoded by Cyp2d22. KEGG R02356; MetaNetX MNXR103638.
- Estrone [endoplasmic_reticulum] + Proton [endoplasmic_reticulum] + Nicotinamide Adenine Dinucleotide Phosphate - Reduced [endoplasmic_reticulum] + Oxygen [endoplasmic_reticulum] + 0.128863 prot_P15392 [cytoplasm] => 16Alpha-Hydroxyestrone [endoplasmic_reticulum] + Water [endoplasmic_reticulum] + Nicotinamide Adenine Dinucleotide Phosphate [endoplasmic_reticulum]. Unspecific Monooxygenase (EC 1.14.13.-, 1.14.14.1), encoded by Cyp2a4. KEGG R02356; MetaNetX MNXR103638.
- Estrone [endoplasmic_reticulum] + Proton [endoplasmic_reticulum] + Nicotinamide Adenine Dinucleotide Phosphate - Reduced [endoplasmic_reticulum] + Oxygen [endoplasmic_reticulum] + 0.0342229 prot_F7B9W9 [cytoplasm] => 16Alpha-Hydroxyestrone [endoplasmic_reticulum] + Water [endoplasmic_reticulum] + Nicotinamide Adenine Dinucleotide Phosphate [endoplasmic_reticulum]. Unspecific Monooxygenase (EC 1.14.13.-, 1.14.14.1), encoded by Cyp2a5. KEGG R02356; MetaNetX MNXR103638.
- Estrone [endoplasmic_reticulum] + Proton [endoplasmic_reticulum] + Nicotinamide Adenine Dinucleotide Phosphate - Reduced [endoplasmic_reticulum] + Oxygen [endoplasmic_reticulum] + 0.402731 prot_C3UPC8 [cytoplasm] => 16Alpha-Hydroxyestrone [endoplasmic_reticulum] + Water [endoplasmic_reticulum] + Nicotinamide Adenine Dinucleotide Phosphate [endoplasmic_reticulum]. Unspecific Monooxygenase (EC 1.14.13.-, 1.14.14.1), encoded by Cyp19a1. KEGG R02356; MetaNetX MNXR103638.
- Estrone [endoplasmic_reticulum] + Proton [endoplasmic_reticulum] + Nicotinamide Adenine Dinucleotide Phosphate - Reduced [endoplasmic_reticulum] + Oxygen [endoplasmic_reticulum] + 288.067 prot_D6RJ25 [cytoplasm] => 16Alpha-Hydroxyestrone [endoplasmic_reticulum] + Water [endoplasmic_reticulum] + Nicotinamide Adenine Dinucleotide Phosphate [endoplasmic_reticulum]. Unspecific Monooxygenase (EC 1.14.13.-, 1.14.14.1), encoded by Cyp2c66. KEGG R02356; MetaNetX MNXR103638.
- Estrone [endoplasmic_reticulum] + Proton [endoplasmic_reticulum] + Nicotinamide Adenine Dinucleotide Phosphate - Reduced [endoplasmic_reticulum] + Oxygen [endoplasmic_reticulum] + 0.132044 prot_B6VGH4 [cytoplasm] => 16Alpha-Hydroxyestrone [endoplasmic_reticulum] + Water [endoplasmic_reticulum] + Nicotinamide Adenine Dinucleotide Phosphate [endoplasmic_reticulum]. Unspecific Monooxygenase (EC 1.14.13.-, 1.14.14.1), encoded by Cyp1a2. KEGG R02356; MetaNetX MNXR103638.
- Estrone [endoplasmic_reticulum] + Proton [endoplasmic_reticulum] + Nicotinamide Adenine Dinucleotide Phosphate - Reduced [endoplasmic_reticulum] + Oxygen [endoplasmic_reticulum] + 0.127567 prot_Q148B1 [cytoplasm] => 16Alpha-Hydroxyestrone [endoplasmic_reticulum] + Water [endoplasmic_reticulum] + Nicotinamide Adenine Dinucleotide Phosphate [endoplasmic_reticulum]. Unspecific Monooxygenase (EC 1.14.13.-, 1.14.14.1), encoded by Cyp2c65. KEGG R02356; MetaNetX MNXR103638.
- Estrone [endoplasmic_reticulum] + Proton [endoplasmic_reticulum] + Nicotinamide Adenine Dinucleotide Phosphate - Reduced [endoplasmic_reticulum] + Oxygen [endoplasmic_reticulum] + 2.47307 prot_Q3TNA0 [cytoplasm] => 16Alpha-Hydroxyestrone [endoplasmic_reticulum] + Water [endoplasmic_reticulum] + Nicotinamide Adenine Dinucleotide Phosphate [endoplasmic_reticulum]. Unspecific Monooxygenase (EC 1.14.13.-, 1.14.14.1), encoded by Cyp4b1. KEGG R02356; MetaNetX MNXR103638.
- Estrone [endoplasmic_reticulum] + Proton [endoplasmic_reticulum] + Nicotinamide Adenine Dinucleotide Phosphate - Reduced [endoplasmic_reticulum] + Oxygen [endoplasmic_reticulum] + 0.129071 prot_G3X8Q9 [cytoplasm] => 16Alpha-Hydroxyestrone [endoplasmic_reticulum] + Water [endoplasmic_reticulum] + Nicotinamide Adenine Dinucleotide Phosphate [endoplasmic_reticulum]. Unspecific Monooxygenase (EC 1.14.13.-, 1.14.14.1), encoded by Cyp2b10. KEGG R02356; MetaNetX MNXR103638.
- Estrone [endoplasmic_reticulum] + Proton [endoplasmic_reticulum] + Nicotinamide Adenine Dinucleotide Phosphate - Reduced [endoplasmic_reticulum] + Oxygen [endoplasmic_reticulum] + 0.131597 prot_Q9JMA7 [cytoplasm] => 16Alpha-Hydroxyestrone [endoplasmic_reticulum] + Water [endoplasmic_reticulum] + Nicotinamide Adenine Dinucleotide Phosphate [endoplasmic_reticulum]. Unspecific Monooxygenase (EC 1.14.13.-, 1.14.14.1), encoded by Cyp3a41a. KEGG R02356; MetaNetX MNXR103638.
- Estrone [endoplasmic_reticulum] + Proton [endoplasmic_reticulum] + Nicotinamide Adenine Dinucleotide Phosphate - Reduced [endoplasmic_reticulum] + Oxygen [endoplasmic_reticulum] + 19.4852 prot_P33267 [cytoplasm] => 16Alpha-Hydroxyestrone [endoplasmic_reticulum] + Water [endoplasmic_reticulum] + Nicotinamide Adenine Dinucleotide Phosphate [endoplasmic_reticulum]. Unspecific Monooxygenase (EC 1.14.13.-, 1.14.14.1), encoded by Cyp2f2. KEGG R02356; MetaNetX MNXR103638.
- Estrone [endoplasmic_reticulum] + Proton [endoplasmic_reticulum] + Nicotinamide Adenine Dinucleotide Phosphate - Reduced [endoplasmic_reticulum] + Oxygen [endoplasmic_reticulum] + 0.127306 prot_Q9D816 [cytoplasm] => 16Alpha-Hydroxyestrone [endoplasmic_reticulum] + Water [endoplasmic_reticulum] + Nicotinamide Adenine Dinucleotide Phosphate [endoplasmic_reticulum]. Unspecific Monooxygenase (EC 1.14.13.-, 1.14.14.1), encoded by Cyp2c55. KEGG R02356; MetaNetX MNXR103638.
- Estrone [endoplasmic_reticulum] + Proton [endoplasmic_reticulum] + Nicotinamide Adenine Dinucleotide Phosphate - Reduced [endoplasmic_reticulum] + Oxygen [endoplasmic_reticulum] + 0.131155 prot_O54750 [cytoplasm] => 16Alpha-Hydroxyestrone [endoplasmic_reticulum] + Water [endoplasmic_reticulum] + Nicotinamide Adenine Dinucleotide Phosphate [endoplasmic_reticulum]. Unspecific Monooxygenase (EC 1.14.13.-, 1.14.14.1), encoded by Cyp2j6. KEGG R02356; MetaNetX MNXR103638.
- Estrone [endoplasmic_reticulum] + Proton [endoplasmic_reticulum] + Nicotinamide Adenine Dinucleotide Phosphate - Reduced [endoplasmic_reticulum] + Oxygen [endoplasmic_reticulum] + 49.3137 prot_Q8VCA4 [cytoplasm] => 16Alpha-Hydroxyestrone [endoplasmic_reticulum] + Water [endoplasmic_reticulum] + Nicotinamide Adenine Dinucleotide Phosphate [endoplasmic_reticulum]. Unspecific Monooxygenase (EC 1.14.13.-, 1.14.14.1), encoded by Cyp4f15. KEGG R02356; MetaNetX MNXR103638.
- Estrone [endoplasmic_reticulum] + Proton [endoplasmic_reticulum] + Nicotinamide Adenine Dinucleotide Phosphate - Reduced [endoplasmic_reticulum] + Oxygen [endoplasmic_reticulum] + 217.043 prot_Q8BRY0 [cytoplasm] => 16Alpha-Hydroxyestrone [endoplasmic_reticulum] + Water [endoplasmic_reticulum] + Nicotinamide Adenine Dinucleotide Phosphate [endoplasmic_reticulum]. Unspecific Monooxygenase (EC 1.14.13.-, 1.14.14.1), encoded by Cyp1b1. KEGG R02356; MetaNetX MNXR103638.
- Estrone [endoplasmic_reticulum] + Proton [endoplasmic_reticulum] + Nicotinamide Adenine Dinucleotide Phosphate - Reduced [endoplasmic_reticulum] + Oxygen [endoplasmic_reticulum] + 5.96299 prot_Q6A152 [cytoplasm] => 16Alpha-Hydroxyestrone [endoplasmic_reticulum] + Water [endoplasmic_reticulum] + Nicotinamide Adenine Dinucleotide Phosphate [endoplasmic_reticulum]. Unspecific Monooxygenase (EC 1.14.13.-, 1.14.14.1), encoded by Cyp4x1. KEGG R02356; MetaNetX MNXR103638.
- Estrone [endoplasmic_reticulum] + Proton [endoplasmic_reticulum] + Nicotinamide Adenine Dinucleotide Phosphate - Reduced [endoplasmic_reticulum] + Oxygen [endoplasmic_reticulum] + 0.113145 prot_A0A1B0GSV7 [cytoplasm] => 16Alpha-Hydroxyestrone [endoplasmic_reticulum] + Water [endoplasmic_reticulum] + Nicotinamide Adenine Dinucleotide Phosphate [endoplasmic_reticulum]. Unspecific Monooxygenase (EC 1.14.13.-, 1.14.14.1), encoded by Cyp2e1. KEGG R02356; MetaNetX MNXR103638.
- Estrone [endoplasmic_reticulum] + Proton [endoplasmic_reticulum] + Nicotinamide Adenine Dinucleotide Phosphate - Reduced [endoplasmic_reticulum] + Oxygen [endoplasmic_reticulum] + 0.112999 prot_D3Z7F1 [cytoplasm] => 16Alpha-Hydroxyestrone [endoplasmic_reticulum] + Water [endoplasmic_reticulum] + Nicotinamide Adenine Dinucleotide Phosphate [endoplasmic_reticulum]. Unspecific Monooxygenase (EC 1.14.13.-, 1.14.14.1), encoded by Cyp2s1. KEGG R02356; MetaNetX MNXR103638.
- Estrone [endoplasmic_reticulum] + Proton [endoplasmic_reticulum] + Nicotinamide Adenine Dinucleotide Phosphate - Reduced [endoplasmic_reticulum] + Oxygen [endoplasmic_reticulum] + 9.03573 prot_B2RY43 [cytoplasm] => 16Alpha-Hydroxyestrone [endoplasmic_reticulum] + Water [endoplasmic_reticulum] + Nicotinamide Adenine Dinucleotide Phosphate [endoplasmic_reticulum]. Unspecific Monooxygenase (EC 1.14.13.-, 1.14.14.1), encoded by Cyp4f40. KEGG R02356; MetaNetX MNXR103638.
- Estrone [endoplasmic_reticulum] + Proton [endoplasmic_reticulum] + Nicotinamide Adenine Dinucleotide Phosphate - Reduced [endoplasmic_reticulum] + Oxygen [endoplasmic_reticulum] + 0.236854 prot_A0A3Q4EC89 [cytoplasm] => 16Alpha-Hydroxyestrone [endoplasmic_reticulum] + Water [endoplasmic_reticulum] + Nicotinamide Adenine Dinucleotide Phosphate [endoplasmic_reticulum]. Unspecific Monooxygenase (EC 1.14.13.-, 1.14.14.1), encoded by Cyp4f14. KEGG R02356; MetaNetX MNXR103638.
- Estrone [endoplasmic_reticulum] + Proton [endoplasmic_reticulum] + Nicotinamide Adenine Dinucleotide Phosphate - Reduced [endoplasmic_reticulum] + Oxygen [endoplasmic_reticulum] + 0.13059 prot_D3Z707 [cytoplasm] => 16Alpha-Hydroxyestrone [endoplasmic_reticulum] + Water [endoplasmic_reticulum] + Nicotinamide Adenine Dinucleotide Phosphate [endoplasmic_reticulum]. Unspecific Monooxygenase (EC 1.14.13.-, 1.14.14.1), encoded by Cyp3a25. KEGG R02356; MetaNetX MNXR103638.
- Estrone [endoplasmic_reticulum] + Proton [endoplasmic_reticulum] + Nicotinamide Adenine Dinucleotide Phosphate - Reduced [endoplasmic_reticulum] + Oxygen [endoplasmic_reticulum] + 0.526455 prot_Q3UW87 [cytoplasm] => 16Alpha-Hydroxyestrone [endoplasmic_reticulum] + Water [endoplasmic_reticulum] + Nicotinamide Adenine Dinucleotide Phosphate [endoplasmic_reticulum]. Unspecific Monooxygenase (EC 1.14.13.-, 1.14.14.1), encoded by Cyp3a13. KEGG R02356; MetaNetX MNXR103638.
- Estrone [endoplasmic_reticulum] + Proton [endoplasmic_reticulum] + Nicotinamide Adenine Dinucleotide Phosphate - Reduced [endoplasmic_reticulum] + Oxygen [endoplasmic_reticulum] + 0.357375 prot_Q2KHL4 [cytoplasm] => 16Alpha-Hydroxyestrone [endoplasmic_reticulum] + Water [endoplasmic_reticulum] + Nicotinamide Adenine Dinucleotide Phosphate [endoplasmic_reticulum]. Unspecific Monooxygenase (EC 1.14.13.-, 1.14.14.1), encoded by Cyp3a16. KEGG R02356; MetaNetX MNXR103638.
- Estrone [endoplasmic_reticulum] + Proton [endoplasmic_reticulum] + Nicotinamide Adenine Dinucleotide Phosphate - Reduced [endoplasmic_reticulum] + Oxygen [endoplasmic_reticulum] + 3.34191 prot_Q9EQW4 [cytoplasm] => 16Alpha-Hydroxyestrone [endoplasmic_reticulum] + Water [endoplasmic_reticulum] + Nicotinamide Adenine Dinucleotide Phosphate [endoplasmic_reticulum]. Unspecific Monooxygenase (EC 1.14.13.-, 1.14.14.1), encoded by Cyp3a44. KEGG R02356; MetaNetX MNXR103638.
- Estrone [endoplasmic_reticulum] + Proton [endoplasmic_reticulum] + Nicotinamide Adenine Dinucleotide Phosphate - Reduced [endoplasmic_reticulum] + Oxygen [endoplasmic_reticulum] + 0.304686 prot_Q3UEN8 [cytoplasm] => 16Alpha-Hydroxyestrone [endoplasmic_reticulum] + Water [endoplasmic_reticulum] + Nicotinamide Adenine Dinucleotide Phosphate [endoplasmic_reticulum]. Unspecific Monooxygenase (EC 1.14.13.-, 1.14.14.1), encoded by Cyp3a11. KEGG R02356; MetaNetX MNXR103638.
- Estrone [endoplasmic_reticulum] + Proton [endoplasmic_reticulum] + Nicotinamide Adenine Dinucleotide Phosphate - Reduced [endoplasmic_reticulum] + Oxygen [endoplasmic_reticulum] + 0.228801 prot_A0A0G2JE14 [cytoplasm] => 16Alpha-Hydroxyestrone [endoplasmic_reticulum] + Water [endoplasmic_reticulum] + Nicotinamide Adenine Dinucleotide Phosphate [endoplasmic_reticulum]. Unspecific Monooxygenase (EC 1.14.13.-, 1.14.14.1), encoded by Cyp3a59. KEGG R02356; MetaNetX MNXR103638.
- Estradiol + Proton + Nicotinamide Adenine Dinucleotide Phosphate - Reduced + Oxygen + 0.915963 prot_standard => 2-Hydroxyestradiol + Water + Nicotinamide Adenine Dinucleotide Phosphate in the cytoplasm. Unspecific Monooxygenase (EC 1.14.14.1), no gene assigned. KEGG R03090; MetaNetX MNXR103767.
- 17Beta-Estradiol-3,4-Semiquinone [lysosome] + 2 Water [lysosome] + 0.546147 prot_A0A0A0MQL9 [cytoplasm] => Hydrogen Peroxide [lysosome] + 4-Hydroxyestradiol [lysosome]. Peroxidase, encoded by Mpo.
- Hydrogen Peroxide [lysosome] + 4-Hydroxyestradiol [lysosome] + 4.38697 prot_A0A0A0MQL9 [cytoplasm] => 17Beta-Estradiol-3,4-Semiquinone [lysosome] + 2 Water [lysosome]. Peroxidase (reversible), encoded by Mpo.
- 17Beta-Estradiol-3,4-Semiquinone [lysosome] + 2 Water [lysosome] + 0.544285 prot_G3UXW8 [cytoplasm] => Hydrogen Peroxide [lysosome] + 4-Hydroxyestradiol [lysosome]. Peroxidase, encoded by Tpo.
- Hydrogen Peroxide [lysosome] + 4-Hydroxyestradiol [lysosome] + 3.38198 prot_G3UXW8 [cytoplasm] => 17Beta-Estradiol-3,4-Semiquinone [lysosome] + 2 Water [lysosome]. Peroxidase (reversible), encoded by Tpo.
- 17Beta-Estradiol-3,4-Semiquinone [lysosome] + 2 Water [lysosome] + 0.256507 prot_A0A0A6YXQ7 [cytoplasm] => Hydrogen Peroxide [lysosome] + 4-Hydroxyestradiol [lysosome]. Peroxidase, encoded by Prdx6.
- Hydrogen Peroxide [lysosome] + 4-Hydroxyestradiol [lysosome] + 0.113441 prot_A0A0A6YXQ7 [cytoplasm] => 17Beta-Estradiol-3,4-Semiquinone [lysosome] + 2 Water [lysosome]. Peroxidase (reversible), encoded by Prdx6.
- 17Beta-Estradiol-3,4-Semiquinone [lysosome] + 2 Water [lysosome] + 0.483185 prot_A7M7R7 [cytoplasm] => Hydrogen Peroxide [lysosome] + 4-Hydroxyestradiol [lysosome]. Peroxidase, encoded by Lpo.
- Hydrogen Peroxide [lysosome] + 4-Hydroxyestradiol [lysosome] + 206.854 prot_A7M7R7 [cytoplasm] => 17Beta-Estradiol-3,4-Semiquinone [lysosome] + 2 Water [lysosome]. Peroxidase (reversible), encoded by Lpo.
- 17Beta-Estradiol-3,4-Semiquinone [lysosome] + 2 Water [lysosome] + 1.39344 prot_Q3V1J3 [cytoplasm] => Hydrogen Peroxide [lysosome] + 4-Hydroxyestradiol [lysosome]. Peroxidase, encoded by Epx.
- Hydrogen Peroxide [lysosome] + 4-Hydroxyestradiol [lysosome] + 7.32826 prot_Q3V1J3 [cytoplasm] => 17Beta-Estradiol-3,4-Semiquinone [lysosome] + 2 Water [lysosome]. Peroxidase (reversible), encoded by Epx.